Purine catabolism in an organism or community that the file does not name
Subsystem of Co-Culture Model (esig626/Metabolic_Networks), a genome-scale metabolic model of an organism or community that the file does not name. It holds 3 reactions.
The model file names no subsystems; reactions are grouped by the subsystem or pathway that their identifiers have in BiGG, VMH, KEGG or MetaCyc, so a group may be only a fragment of its pathway.

- H2O + Hypoxanthine + O2 ⇌ Hydrogen peroxide + Xanthine in the peroxisome. Xanthine oxidase (EC 1.17.3.2), no gene assigned.
- H2O + NAD+ + Xanthine ⇌ H+ + NADH + Urate C5H4N4O3 in the peroxisome. Xanthine dehydrogenase, peroxisomal (EC 1.17.1.4), no gene assigned.
- H2O + O2 + Xanthine ⇌ Hydrogen peroxide + Urate C5H4N4O3 in the peroxisome. Xanthine  oxidase,peroxisomal (EC 1.17.3.2), no gene assigned.